Pathway: Metabolic pathways - Amycolatopsis japonica (part 5 of 10)
KEGG pathway aja01100
Organism: Amycolatopsis japonica (Prokaryotes > Bacteria > Actinomycetota > Amycolatopsis)
Derived from the reference map by orthology, which does not show that the pathway is active here.

## Riboflavin biosynthesis, plants and bacteria, GTP => riboflavin/FMN/FAD (module M00125, partly present)
Step 8: Riboflavin <=> FMN. ATP + Riboflavin <=> ADP + FMN (R00549, EC 2.7.1.26). Catalysed by riboflavin kinase / FMN adenylyltransferase: AJAP_26445, ribF (AJAP_27735).
Step 9: FMN <=> FAD. ATP + FMN <=> Diphosphate + FAD (R00161, EC 2.7.7.2). Catalysed by riboflavin kinase / FMN adenylyltransferase: AJAP_26445, ribF.

## De novo pyrimidine biosynthesis, glutamine (+ PRPP) => UMP (module M00051, partly present)
Step 1: L-Glutamine <=> Carbamoyl phosphate. Reaction R00575 (carB, carA), as in step 2 of module M00978.
Step 2: Carbamoyl phosphate <=> N-Carbamoyl-L-aspartate. Carbamoyl phosphate + L-Aspartate <=> Orthophosphate + N-Carbamoyl-L-aspartate (R01397, EC 2.1.3.2). Catalysed by aspartate carbamoyltransferase catalytic subunit: pyrB (AJAP_25130).
Step 3: N-Carbamoyl-L-aspartate <=> (S)-Dihydroorotate. (S)-Dihydroorotate + H2O <=> N-Carbamoyl-L-aspartate (R01993, EC 3.5.2.3). Catalysed by dihydroorotase: pyrC (AJAP_25125).
Step 4: (S)-Dihydroorotate <=> Orotate. (S)-Dihydroorotate + Quinone <=> Orotate + Hydroquinone (R01868, EC 1.3.5.2). Catalysed by dihydroorotate dehydrogenase: pyrD (AJAP_27495).
Step 5: Orotate + 5-Phospho-alpha-D-ribose 1-diphosphate <=> Orotidine 5'-phosphate. Orotidine 5'-phosphate + Diphosphate <=> Orotate + 5-Phospho-alpha-D-ribose 1-diphosphate (R01870, EC 2.4.2.10). Catalysed by orotate phosphoribosyltransferase: pyrE (AJAP_41115).
Step 6: Orotidine 5'-phosphate <=> UMP. Orotidine 5'-phosphate <=> UMP + CO2 (R00965, EC 4.1.1.23). Catalysed by orotidine-5'-phosphate decarboxylase: pyrF (AJAP_25105).

## F420 biosynthesis, archaea (module M00378, partly present)
Step 1: 5-Amino-6-(1-D-ribitylamino)uracil <=> 5-Amino-5-(4-hydroxybenzyl)-6-(D-ribitylimino)-5,6-dihydrouracil. 5-Amino-6-(1-D-ribitylamino)uracil + L-Tyrosine + S-Adenosyl-L-methionine <=> 5-Amino-5-(4-hydroxybenzyl)-6-(D-ribitylimino)-5,6-dihydrouracil + Iminoglycine + L-Methionine + 5'-Deoxyadenosine (R12161, EC 2.5.1.147). Catalysed by FO synthase: fbiC (AJAP_30405).
Step 2: 5-Amino-5-(4-hydroxybenzyl)-6-(D-ribitylimino)-5,6-dihydrouracil <=> 7,8-Didemethyl-8-hydroxy-5-deazariboflavin. 5-Amino-5-(4-hydroxybenzyl)-6-(D-ribitylimino)-5,6-dihydrouracil + S-Adenosyl-L-methionine <=> 7,8-Didemethyl-8-hydroxy-5-deazariboflavin + Ammonia + L-Methionine + 5'-Deoxyadenosine (R12162, EC 4.3.1.32). Catalysed by FO synthase: fbiC.
Step 3: New starting compound: (2S)-2-Phospholactate <=> (2S)-Lactyl-2-diphospho-5'-guanosine. (2S)-2-Phospholactate + GTP <=> (2S)-Lactyl-2-diphospho-5'-guanosine + Diphosphate (R09397, EC 2.7.7.68). Catalysed by 2-phospho-L-lactate/phosphoenolpyruvate guanylyltransferase: AJAP_08705.
Step 4: (2S)-Lactyl-2-diphospho-5'-guanosine + 7,8-Didemethyl-8-hydroxy-5-deazariboflavin <=> Coenzyme F420-0. 7,8-Didemethyl-8-hydroxy-5-deazariboflavin + (2S)-Lactyl-2-diphospho-5'-guanosine <=> Coenzyme F420-0 + GMP (R09398, EC 2.7.8.28). Catalysed by LPPG:FO 2-phospho-L-lactate transferase: cofD (AJAP_34530).
Step 5: Coenzyme F420-0 <=> Coenzyme F420-1. Coenzyme F420-0 + GTP + L-Glutamate <=> Coenzyme F420-1 + GDP + Orthophosphate (R09399, EC 6.3.2.31). Catalysed by dehydro coenzyme F420 reductase / coenzyme F420-0:L-glutamate ligase / coenzyme F420-1:gamma-L-glutamate ligase: fbiB (AJAP_34535).
Step 6: Coenzyme F420-1 <=> Coenzyme F420. Coenzyme F420-1 + GTP + L-Glutamate <=> Coenzyme F420 + GDP + Orthophosphate (R09400, EC 6.3.2.34). Catalysed by dehydro coenzyme F420 reductase / coenzyme F420-0:L-glutamate ligase / coenzyme F420-1:gamma-L-glutamate ligase: fbiB.

## Xylene degradation, xylene => methylbenzoate (module M00537, partly present)
Step 1: p-Xylene <=> 4-Methylbenzyl alcohol. Reaction R05288. No gene is listed for this step.
Step 2: 4-Methylbenzyl alcohol <=> p-Tolualdehyde. 4-Methylbenzyl alcohol + NAD+ <=> p-Tolualdehyde + NADH + H+ (R05282, EC 1.1.1.90). Catalysed by aryl-alcohol dehydrogenase: AJAP_28520.
Step 3: p-Tolualdehyde <=> Toluate. p-Tolualdehyde + NADP+ + H2O <=> Toluate + NADPH + H+ (R05289, EC 1.2.1.28). Catalysed by benzaldehyde dehydrogenase (NAD): xylC (AJAP_34945).
Step 4: New starting compound: o-Xylene <=> 2-Methylbenzyl alcohol. Reaction R05442. No gene is listed for this step.
Step 5: 2-Methylbenzyl alcohol <=> 2-Methylbenzaldehyde. 2-Methylbenzyl alcohol + NAD+ <=> 2-Methylbenzaldehyde + NADH + H+ (R05348, EC 1.1.1.90). Catalysed by aryl-alcohol dehydrogenase: AJAP_28520.
Step 6: 2-Methylbenzaldehyde <=> o-Toluate. 2-Methylbenzaldehyde + NADP+ + H2O <=> o-Toluate + NADPH + H+ (R05663, EC 1.2.1.28). Catalysed by benzaldehyde dehydrogenase (NAD): xylC.
Step 7: New starting compound: m-Xylene <=> 3-Methylbenzyl alcohol. Reaction R05443. No gene is listed for this step.
Step 8: 3-Methylbenzyl alcohol <=> 3-Methylbenzaldehyde. 3-Methylbenzyl alcohol + NAD+ <=> 3-Methylbenzaldehyde + NADH + H+ (R05347, EC 1.1.1.90). Catalysed by aryl-alcohol dehydrogenase: AJAP_28520.
Step 9: 3-Methylbenzaldehyde <=> m-Methylbenzoate. 3-Methylbenzaldehyde + NADP+ + H2O <=> m-Methylbenzoate + NADPH + H+ (R05664, EC 1.2.1.28). Catalysed by benzaldehyde dehydrogenase (NAD): xylC.

## Thiamine biosynthesis, prokaryotes, AIR (+ DXP/glycine) => TMP/TPP (module M00895, partly present)
Step 1: Sulfur-carrier protein <=> Adenylyl-[sulfur-carrier protein]. Reaction R07459. No gene is listed for this step.
Step 2: Adenylyl-[sulfur-carrier protein] <=> Thiocarboxy-[sulfur-carrier protein]. Reaction R07461. No gene is listed for this step.
Step 3: New starting compound: Glycine <=> Iminoglycine. Glycine + Oxygen <=> Iminoglycine + Hydrogen peroxide (R07463, EC 1.4.3.19). Catalysed by glycine oxidase: AJAP_02180.
Step 4: 1-Deoxy-D-xylulose 5-phosphate + Iminoglycine + Thiocarboxy-[sulfur-carrier protein] <=> 2-[(2R,5Z)-2-Carboxy-4-methylthiazol-5(2H)-ylidene]ethyl phosphate. 1-Deoxy-D-xylulose 5-phosphate + Iminoglycine + Thiocarboxy-[sulfur-carrier protein] <=> 2-[(2R,5Z)-2-Carboxy-4-methylthiazol-5(2H)-ylidene]ethyl phosphate + Sulfur-carrier protein + 2 H2O (R10247, EC 2.8.1.10). Catalysed by thiazole synthase: thiG (AJAP_02190).
Step 5: 2-[(2R,5Z)-2-Carboxy-4-methylthiazol-5(2H)-ylidene]ethyl phosphate <=> 2-(2-Carboxy-4-methylthiazol-5-yl)ethyl phosphate. Reaction R09977. No gene is listed for this step.
Step 6: New starting compound: Aminoimidazole ribotide <=> 4-Amino-2-methyl-5-(phosphooxymethyl)pyrimidine. Aminoimidazole ribotide + S-Adenosyl-L-methionine <=> 4-Amino-2-methyl-5-(phosphooxymethyl)pyrimidine + 5'-Deoxyadenosine + L-Methionine + Formate + CO (R03472, EC 4.1.99.17). Catalysed by phosphomethylpyrimidine synthase: thiC (AJAP_02220).
Step 7: 4-Amino-2-methyl-5-(phosphooxymethyl)pyrimidine <=> 4-Amino-5-hydroxymethyl-2-methylpyrimidine diphosphate. ATP + 4-Amino-2-methyl-5-(phosphooxymethyl)pyrimidine <=> ADP + 4-Amino-5-hydroxymethyl-2-methylpyrimidine diphosphate (R04509, EC 2.7.4.7). Catalysed by hydroxymethylpyrimidine/phosphomethylpyrimidine kinase: thiD1 (AJAP_02205), thiD2 (AJAP_02215).
Step 8: 4-Amino-5-hydroxymethyl-2-methylpyrimidine diphosphate + 2-(2-Carboxy-4-methylthiazol-5-yl)ethyl phosphate <=> Thiamin monophosphate. 4-Amino-5-hydroxymethyl-2-methylpyrimidine diphosphate + 2-(2-Carboxy-4-methylthiazol-5-yl)ethyl phosphate <=> Thiamin monophosphate + Diphosphate + CO2 (R10712, EC 2.5.1.3). Catalysed by thiamine-phosphate pyrophosphorylase: thiE (AJAP_02175).
Step 9: Thiamin monophosphate <=> Thiamin diphosphate. ATP + Thiamin monophosphate <=> ADP + Thiamin diphosphate (R00617, EC 2.7.4.16). Catalysed by thiamine-monophosphate kinase: thiL (AJAP_08795), AJAP_17455, AJAP_24260.

## Dihydrokalafungin biosynthesis, octaketide => dihydrokalafungin (module M00779, partly present)
Step 1: Octaketide bicyclic intermediate <=> (S)-Chiral alcohol. Octaketide bicyclic intermediate + NADPH + H+ <=> (S)-Chiral alcohol + NADP+ (R09306, EC 1.1.1.-). Catalysed by ketoreductase RED1: AJAP_28305.
Step 2: (S)-Chiral alcohol <=> (S)-Hemiketal (R09307). Catalysed by ketoreductase RED1: AJAP_28305.
Step 3: (S)-Hemiketal <=> (S)-DNPA. (S)-Hemiketal <=> (S)-DNPA + H2O (R09308, EC 4.2.1.-). Catalysed by ketoreductase RED1: AJAP_28305; dehydratase: AJAP_29350.
Step 4: (S)-DNPA <=> 6-Deoxydihydrokalafungin. Reaction R06695. No gene is listed for this step.
Step 5: 6-Deoxydihydrokalafungin => Dihydrokalafungin. 6-Deoxydihydrokalafungin + Reduced FMN + Oxygen <=> Dihydrokalafungin + FMN + H2O (R09314). No gene is listed for this reaction. Then: Reduced FMN + NAD+ <=> FMN + NADH + H+ (R05705, EC 1.5.1.36). Catalysed by flavin reductase (NADH): AJAP_17860. Then: 6-Deoxydihydrokalafungin + Oxygen <=> Dihydrokalafungin + H2O (R06696). Catalysed by C-6 monooxygenase: AJAP_17915.

## NAD biosynthesis, tryptophan => quinolinate => NAD (module M00912, partly present)
Step 1: L-Tryptophan <=> L-Formylkynurenine. L-Tryptophan + Oxygen <=> L-Formylkynurenine (R00678, EC 1.13.11.11). Catalysed by tryptophan 2,3-dioxygenase: kynA (AJAP_30685).
Step 2: L-Formylkynurenine <=> L-Kynurenine. Reaction R01959. No gene is listed for this step.
Step 3: L-Kynurenine <=> 3-Hydroxy-L-kynurenine. Reaction R01960. No gene is listed for this step.
Step 4: 3-Hydroxy-L-kynurenine <=> 3-Hydroxyanthranilate. 3-Hydroxy-L-kynurenine + H2O <=> 3-Hydroxyanthranilate + L-Alanine (R02668, EC 3.7.1.3). Catalysed by kynureninase: kynU (AJAP_06695), AJAP_30680.
Step 5: 3-Hydroxyanthranilate <=> 2-Amino-3-carboxymuconate semialdehyde. Reaction R02665. No gene is listed for this step.
Step 6: 2-Amino-3-carboxymuconate semialdehyde <=> Quinolinate. Quinolinate + H2O <=> 2-Amino-3-carboxymuconate semialdehyde (R04293). Non-enzymatic.
Step 7: Quinolinate <=> Nicotinate D-ribonucleotide. Reaction R03348 (nadC), as in step 3 of module M00115.
Step 8: Nicotinate D-ribonucleotide <=> Deamino-NAD+. Reaction R03005 (nadD), as in step 4 of module M00115.
Step 9: Deamino-NAD+ <=> NAD+. Reaction R00257 (AJAP_33535), as in step 5 of module M00115.

## Methylcitrate cycle (module M00982, partly present)
Step 1: Oxaloacetate + Propanoyl-CoA <=> 2-Methylcitrate. Reaction R00931. No gene is listed for this step.
Step 2: 2-Methylcitrate <=> 2-Methyl-trans-aconitate. Reaction R11263. No gene is listed for this step.
Step 3: 2-Methyl-trans-aconitate <=> (Z)-But-2-ene-1,2,3-tricarboxylate. Reaction R11264. No gene is listed for this step.
Step 4: (Z)-But-2-ene-1,2,3-tricarboxylate <=> (2S,3R)-3-Hydroxybutane-1,2,3-tricarboxylate. (2S,3R)-3-Hydroxybutane-1,2,3-tricarboxylate <=> (Z)-But-2-ene-1,2,3-tricarboxylate + H2O (R04425, EC 4.2.1.99). Catalysed by aconitate hydratase A / 2-methylisocitrate dehydratase: acnA.
Step 5: (2S,3R)-3-Hydroxybutane-1,2,3-tricarboxylate <=> Succinate. (2S,3R)-3-Hydroxybutane-1,2,3-tricarboxylate <=> Pyruvate + Succinate (R00409, EC 4.1.3.30). Catalysed by isocitrate/methylisocitrate lyase: icl.
Step 6: Succinate <=> Fumarate. Reaction R02164 (AJAP_27155, sdhA, AJAP_27150, sdhB, AJAP_35275, sdhD), as in step 8 of module M00009.
Step 7: Fumarate <=> (S)-Malate. Reaction R01082 (fumA, fumC), as in step 9 of module M00009.
Step 8: (S)-Malate <=> Oxaloacetate. Reaction R00342 (mdh), as in step 10 of module M00009.

## Pyrimidine degradation, uracil => beta-alanine, thymine => 3-aminoisobutanoate (module M00046, partly present)
Step 1: Uracil <=> 5,6-Dihydrouracil. Reaction R00978 or R00977. No gene is listed for this step.
Step 2: 5,6-Dihydrouracil <=> 3-Ureidopropionate. 5,6-Dihydrouracil + H2O <=> 3-Ureidopropionate (R02269, EC 3.5.2.2). Catalysed by dihydropyrimidinase: hyuA (AJAP_29205).
Step 3: 3-Ureidopropionate <=> beta-Alanine. 3-Ureidopropionate + H2O <=> beta-Alanine + CO2 + Ammonia (R00905, EC 3.5.1.6). Catalysed by beta-ureidopropionase: AJAP_29200; beta-ureidopropionase / N-carbamoyl-L-amino-acid hydrolase: AJAP_33250.
Step 4: New starting compound: Thymine <=> (R)-5,6-Dihydrothymine. Reaction R01415 or R11026. No gene is listed for this step.
Step 5: (R)-5,6-Dihydrothymine <=> (R)-3-Ureidoisobutyrate. (R)-5,6-Dihydrothymine + H2O <=> (R)-3-Ureidoisobutyrate (R03055, EC 3.5.2.2). Catalysed by dihydropyrimidinase: hyuA.
Step 6: (R)-3-Ureidoisobutyrate <=> (R)-3-Amino-2-methylpropanoate. (R)-3-Ureidoisobutyrate + H2O <=> (R)-3-Amino-2-methylpropanoate + CO2 + Ammonia (R04666, EC 3.5.1.6). Catalysed by beta-ureidopropionase: AJAP_29200; beta-ureidopropionase / N-carbamoyl-L-amino-acid hydrolase: AJAP_33250.

## Tyrosine degradation, tyrosine => homogentisate (module M00044, partly present)
Step 1: L-Tyrosine <=> 3-(4-Hydroxyphenyl)pyruvate. L-Tyrosine + 2-Oxoglutarate <=> 3-(4-Hydroxyphenyl)pyruvate + L-Glutamate (R00734, EC 2.6.1.1, 2.6.1.9). Catalysed by aspartate aminotransferase: aspC (AJAP_36540); histidinol-phosphate aminotransferase: pat, hisC, AJAP_31065.
Step 2: 3-(4-Hydroxyphenyl)pyruvate <=> Homogentisate. 3-(4-Hydroxyphenyl)pyruvate + Oxygen <=> Homogentisate + CO2 (R02521, EC 1.13.11.27). Catalysed by 4-hydroxyphenylpyruvate dioxygenase: hpd (AJAP_04510).
Step 3: Homogentisate <=> 4-Maleylacetoacetate. Homogentisate + Oxygen <=> 4-Maleylacetoacetate (R02519, EC 1.13.11.5). Catalysed by homogentisate 1,2-dioxygenase: AJAP_00810.
Step 4: 4-Maleylacetoacetate <=> 4-Fumarylacetoacetate. Reaction R03181. No gene is listed for this step.
Step 5: 4-Fumarylacetoacetate <=> Acetoacetate + Fumarate. Acetoacetate + Fumarate <=> 4-Fumarylacetoacetate + H2O (R01364, EC 3.7.1.2). Catalysed by fumarylacetoacetase: AJAP_13300.

## Fatty acid biosynthesis, initiation (module M00082, partly present)
Step 1: Acetyl-CoA <=> Malonyl-CoA. ATP + Acetyl-CoA + HCO3- <=> ADP + Orthophosphate + Malonyl-CoA (R00742, EC 6.4.1.2). Catalysed by acetyl-CoA/propionyl-CoA/long-chain acyl-CoA carboxylase, biotin carboxylase, biotin carboxyl carrier protein: bccA.
Step 2: Malonyl-CoA <=> Malonyl-[acyl-carrier protein]. Malonyl-CoA + Acyl-carrier protein <=> CoA + Malonyl-[acyl-carrier protein] (R01626, EC 2.3.1.39). Catalysed by [acyl-carrier-protein] S-malonyltransferase: fabD (AJAP_10440), AJAP_12435.
Step 3: From the substrate of step 1: Acetyl-CoA <=> Acetyl-[acyl-carrier protein]. Reaction R01624. No gene is listed for this step.
Step 4: Acetyl-[acyl-carrier protein] + Malonyl-[acyl-carrier protein] <=> Acetoacetyl-[acp]. Acetyl-[acyl-carrier protein] + Malonyl-[acyl-carrier protein] <=> Acetoacetyl-[acp] + CO2 + Acyl-carrier protein (R04355, EC 2.3.1.179). Catalysed by 3-oxoacyl-[acyl-carrier-protein] synthase II: kasA (AJAP_10425), AJAP_33005.
Alternative to steps 3-4: Acetyl-CoA + Malonyl-[acyl-carrier protein] <=> Acetoacetyl-[acp]. Acetyl-CoA + Malonyl-[acyl-carrier protein] <=> Acetoacetyl-[acp] + CoA + CO2 (R10707, EC 2.3.1.180). Catalysed by 3-oxoacyl-[acyl-carrier-protein] synthase III: fabH5 (AJAP_01485), fabH4 (AJAP_10435), AJAP_19580, AJAP_22660.

## Ketone body biosynthesis, acetyl-CoA => acetoacetate/3-hydroxybutyrate/acetone (module M00088, partly present)
Step 1: Acetyl-CoA <=> Acetoacetyl-CoA. Reaction R00238 (paaJ, fadA, AJAP_07625, AJAP_26170, atoB, AJAP_26310, fadI, phbA, AJAP_25740, AJAP_33145), as in step 28 of module M00087.
Step 2: Acetoacetyl-CoA + Acetyl-CoA <=> (S)-3-Hydroxy-3-methylglutaryl-CoA. Reaction R01978. No gene is listed for this step.
Step 3: (S)-3-Hydroxy-3-methylglutaryl-CoA <=> Acetoacetate + Acetyl-CoA. Reaction R01360 (AJAP_34760), as in step 8 of module M00036.
Step 4: Acetoacetate <=> (R)-3-Hydroxybutanoate. (R)-3-Hydroxybutanoate + NAD+ <=> Acetoacetate + NADH + H+ (R01361, EC 1.1.1.30). Catalysed by 3-hydroxybutyrate dehydrogenase: bdh (AJAP_39625).
Step 5: From the product of step 3: Acetoacetate <=> Acetone. Acetoacetate <=> Acetone + CO2 (R01366, EC 4.1.1.4). Catalysed by acetoacetate decarboxylase: adc (AJAP_28300).

## Molybdenum cofactor biosynthesis, GTP => molybdenum cofactor (module M00880, partly present)
Step 1: GTP <=> (8S)-3',8-Cyclo-7,8-dihydroguanosine 5'-triphosphate. GTP + S-Adenosyl-L-methionine + Reduced acceptor <=> (8S)-3',8-Cyclo-7,8-dihydroguanosine 5'-triphosphate + 5'-Deoxyadenosine + L-Methionine + Acceptor (R09394, EC 4.1.99.22). Catalysed by GTP 3',8-cyclase: moaA (AJAP_02510).
Step 2: (8S)-3',8-Cyclo-7,8-dihydroguanosine 5'-triphosphate <=> Precursor Z. (8S)-3',8-Cyclo-7,8-dihydroguanosine 5'-triphosphate + H2O <=> Precursor Z + Diphosphate (R11372, EC 4.6.1.17). Catalysed by cyclic pyranopterin monophosphate synthase: moaC (AJAP_02480).
Step 3: Precursor Z <=> Molybdopterin. Precursor Z + 2 Thiocarboxy-[sulfur-carrier protein] <=> Molybdopterin + 2 Sulfur-carrier protein (R09395, EC 2.8.1.12). Catalysed by molybdopterin synthase catalytic subunit: AJAP_02490.
Step 4: Molybdopterin <=> Adenylated molybdopterin. Reaction R09726. No gene is listed for this step.
Step 5: Adenylated molybdopterin <=> Molybdoenzyme molybdenum cofactor. Adenylated molybdopterin + Molybdate <=> Molybdoenzyme molybdenum cofactor + AMP + H2O (R09735, EC 2.10.1.1). Catalysed by molybdopterin molybdotransferase: moaE2 (AJAP_02285), moeA1 (AJAP_03760).

## Betaine degradation, bacteria, betaine => pyruvate (module M00975, partly present)
Step 1: Betaine <=> N,N-Dimethylglycine. Reaction R13016. No gene is listed for this step.
Step 2: N,N-Dimethylglycine <=> Sarcosine. N,N-Dimethylglycine + Tetrahydrofolate + Oxygen <=> Sarcosine + 5,10-Methylenetetrahydrofolate + Hydrogen peroxide (R01564, EC 1.5.3.10). Catalysed by dimethylglycine oxidase: AJAP_05070.
Step 3: Sarcosine <=> Glycine. Sarcosine + H2O + Oxygen <=> Glycine + Formaldehyde + Hydrogen peroxide (R00610, EC 1.5.3.1). Catalysed by sarcosine oxidase: soxA (AJAP_05065).
Step 4: Glycine <=> L-Serine. Reaction R00945 (glyA1, glyA2), as in step 6 of module M00532.
Step 5: L-Serine <=> Pyruvate. L-Serine <=> Pyruvate + Ammonia (R00220, EC 4.3.1.17, 4.3.1.19). Catalysed by L-serine dehydratase: sdaA (AJAP_09140); threonine dehydratase: AJAP_02165, ilvA (AJAP_08010), AJAP_09400, AJAP_40100.

## Ergothioneine biosynthesis, bacteria, histidine => ergothioneine (module M01062, partly present)
Step 1: L-Glutamate + L-Cysteine <=> gamma-L-Glutamyl-L-cysteine. ATP + L-Glutamate + L-Cysteine <=> ADP + Orthophosphate + gamma-L-Glutamyl-L-cysteine (R00894, EC 6.3.2.2). Catalysed by glutamate---cysteine ligase: gshA (AJAP_20395); glutamate---cysteine ligase / carboxylate-amine ligase: AJAP_23320, AJAP_23355, AJAP_26740, AJAP_30145.
Step 2: New starting compound: L-Histidine <=> Hercynine. L-Histidine + 3 S-Adenosyl-L-methionine + H+ <=> Hercynine + 3 S-Adenosyl-L-homocysteine (R01169, EC 2.1.1.44). Catalysed by L-histidine Nalpha-methyltransferase: egtD (AJAP_20380).
Step 3: gamma-L-Glutamyl-L-cysteine + Hercynine <=> gamma-L-Glutamyl-S-(hercyn-2-yl)-L-cysteine S-oxide. Hercynine + gamma-L-Glutamyl-L-cysteine + Oxygen <=> gamma-L-Glutamyl-S-(hercyn-2-yl)-L-cysteine S-oxide + H2O (R11013, EC 1.14.99.50). Catalysed by gamma-glutamyl hercynylcysteine S-oxide synthase: egtB (AJAP_20390).
Step 4: gamma-L-Glutamyl-S-(hercyn-2-yl)-L-cysteine S-oxide <=> S-(Hercyn-2-yl)-L-cysteine S-oxide. gamma-L-Glutamyl-S-(hercyn-2-yl)-L-cysteine S-oxide + H2O <=> S-(Hercyn-2-yl)-L-cysteine S-oxide + L-Glutamate (R11021, EC 3.5.1.118). Catalysed by gamma-glutamyl hercynylcysteine S-oxide hydrolase: AJAP_20385.
Step 5: S-(Hercyn-2-yl)-L-cysteine S-oxide <=> Ergothioneine. Reaction R11023. No gene is listed for this step.

## Phenylalanine biosynthesis, chorismate => phenylpyruvate => phenylalanine (module M00024, partly present)
Step 1: Chorismate <=> Prephenate (R01715, EC 5.4.99.5). Catalysed by chorismate mutase: AJAP_33775, AJAP_35725.
Step 2: Prephenate <=> Phenylpyruvate. Prephenate <=> Phenylpyruvate + H2O + CO2 (R01373, EC 4.2.1.51, 4.2.1.91). Catalysed by cyclohexadienyl dehydratase: pheC (AJAP_02335); prephenate dehydratase: pheA (AJAP_00950).
Step 3: Phenylpyruvate <=> L-Phenylalanine. L-Phenylalanine + 2-Oxoglutarate <=> Phenylpyruvate + L-Glutamate (R00694, EC 2.6.1.1, 2.6.1.9). Catalysed by aspartate aminotransferase: aspC; histidinol-phosphate aminotransferase: pat, hisC, AJAP_31065.

## ADP-LDmanHep biosynthesis, sedoheptulose-7P => ADP-LDmanHep (module M00064, partly present)
Step 1: Sedoheptulose 7-phosphate <=> D-glycero-beta-D-manno-Heptose 7-phosphate (R05645, EC 5.3.1.28). Catalysed by D-sedoheptulose 7-phosphate isomerase: gmhA (AJAP_23420).
Step 2: D-glycero-beta-D-manno-Heptose 7-phosphate <=> D-glycero-beta-D-manno-Heptose 1,7-bisphosphate. ATP + D-glycero-beta-D-manno-Heptose 7-phosphate <=> ADP + D-glycero-beta-D-manno-Heptose 1,7-bisphosphate (R05646, EC 2.7.1.167). Catalysed by D-beta-D-heptose 7-phosphate kinase / D-beta-D-heptose 1-phosphate adenosyltransferase: hldE (AJAP_23425).
Step 3: D-glycero-beta-D-manno-Heptose 1,7-bisphosphate <=> D-glycero-beta-D-manno-Heptose 1-phosphate. Reaction R05647. No gene is listed for this step.
Step 4: D-glycero-beta-D-manno-Heptose 1-phosphate <=> ADP-D-glycero-beta-D-manno-heptose. ATP + D-glycero-beta-D-manno-Heptose 1-phosphate <=> Diphosphate + ADP-D-glycero-beta-D-manno-heptose (R05644, EC 2.7.7.70). Catalysed by D-beta-D-heptose 7-phosphate kinase / D-beta-D-heptose 1-phosphate adenosyltransferase: hldE.
Step 5: ADP-D-glycero-beta-D-manno-heptose <=> ADP-L-glycero-beta-D-manno-heptose. Reaction R05176. No gene is listed for this step.

## C1-unit interconversion, prokaryotes (module M00140, partly present)
Step 1: Tetrahydrofolate <=> 5,10-Methylenetetrahydrofolate. Reaction R00945 (glyA1, glyA2), as in step 6 of module M00532.
Step 2: 5,10-Methylenetetrahydrofolate <=> 5,10-Methenyltetrahydrofolate. 5,10-Methylenetetrahydrofolate + NADP+ <=> 5,10-Methenyltetrahydrofolate + NADPH (R01220, EC 1.5.1.5). Catalysed by methylenetetrahydrofolate dehydrogenase (NADP+) / methenyltetrahydrofolate cyclohydrolase: folD (AJAP_18210).
Step 3: 5,10-Methenyltetrahydrofolate <=> 10-Formyltetrahydrofolate. 5,10-Methenyltetrahydrofolate + H2O <=> 10-Formyltetrahydrofolate + H+ (R01655, EC 3.5.4.9). Catalysed by methylenetetrahydrofolate dehydrogenase (NADP+) / methenyltetrahydrofolate cyclohydrolase: folD; methenyltetrahydrofolate cyclohydrolase: AJAP_18215.
Step 4: 10-Formyltetrahydrofolate <=> Tetrahydrofolate. Reaction R00943. No gene is listed for this step.

## Histidine degradation, histidine => N-formiminoglutamate => glutamate (module M00045, partly present)
Step 1: L-Histidine <=> Urocanate. L-Histidine <=> Urocanate + Ammonia (R01168, EC 4.3.1.3). Catalysed by histidine ammonia-lyase: AJAP_26700, hutH (AJAP_33260), AJAP_37415.
Step 2: Urocanate <=> 4-Imidazolone-5-propanoate. 4-Imidazolone-5-propanoate <=> Urocanate + H2O (R02914, EC 4.2.1.49). Catalysed by urocanate hydratase: hutU (AJAP_33255).
Step 3: 4-Imidazolone-5-propanoate <=> N-Formimino-L-glutamate. 4-Imidazolone-5-propanoate + H2O <=> N-Formimino-L-glutamate (R02288, EC 3.5.2.7). Catalysed by imidazolonepropionase: hutI (AJAP_33240).
Step 4: N-Formimino-L-glutamate <=> N-Formyl-L-glutamate. Reaction R02286. No gene is listed for this step.
Step 5: N-Formyl-L-glutamate <=> L-Glutamate. Reaction R00525. No gene is listed for this step.

## Isoleucine biosynthesis, pyruvate => 2-oxobutanoate (module M00535, partly present)
Step 1: Pyruvate <=> (R)-2-Methylmalate. Reaction R07399. No gene is listed for this step.
Step 2: (R)-2-Methylmalate <=> 2-Methylmaleate. (R)-2-Methylmalate <=> 2-Methylmaleate + H2O (R03896, EC 4.2.1.35). Catalysed by 3-isopropylmalate/(R)-2-methylmalate dehydratase large subunit: leuC; 3-isopropylmalate/(R)-2-methylmalate dehydratase small subunit: leuD.
Step 3: 2-Methylmaleate <=> D-erythro-3-Methylmalate. 2-Methylmaleate + H2O <=> D-erythro-3-Methylmalate (R03898, EC 4.2.1.35). Catalysed by 3-isopropylmalate/(R)-2-methylmalate dehydratase large subunit: leuC; 3-isopropylmalate/(R)-2-methylmalate dehydratase small subunit: leuD.
Step 4: D-erythro-3-Methylmalate <=> 2-Oxobutanoate. 2-Oxobutanoate + CO2 + NADH + H+ <=> D-erythro-3-Methylmalate + NAD+ (R00994, EC 1.1.1.85). Catalysed by 3-isopropylmalate dehydrogenase: leuB.

## Nicotinate degradation, nicotinate => fumarate (module M00622, partly present)
Step 1: Nicotinate <=> 6-Hydroxynicotinate. Reaction R09473. No gene is listed for this step.
Step 2: 6-Hydroxynicotinate <=> 2,5-Dihydroxypyridine. Reaction R08764. No gene is listed for this step.
Step 3: 2,5-Dihydroxypyridine <=> N-Formylmaleamic acid. 2,5-Dihydroxypyridine + Oxygen <=> N-Formylmaleamic acid (R09125, EC 1.13.11.9). Catalysed by 2,5-dihydroxypyridine 5,6-dioxygenase: nicX (AJAP_15760).
Step 4: N-Formylmaleamic acid <=> Maleamate. N-Formylmaleamic acid + H2O <=> Maleamate + Formate (R09126, EC 3.5.1.106). Catalysed by N-formylmaleamate deformylase: AJAP_15800.
Step 5: Maleamate <=> Maleic acid. Reaction R03540. No gene is listed for this step.
Step 6: Maleic acid <=> Fumarate (R01087, EC 5.2.1.1). Catalysed by maleate isomerase: AJAP_05595, AJAP_09440, maiA (AJAP_15765).

## Catechol ortho-cleavage, catechol => 3-oxoadipate (module M00568, partly present)
Step 1: Catechol <=> cis,cis-Muconate. Catechol + Oxygen <=> cis,cis-Muconate (R00817, EC 1.13.11.1). Catalysed by catechol 1,2-dioxygenase: catA (AJAP_19265).
Step 2: cis,cis-Muconate <=> (S)-5-Oxo-2,5-dihydrofuran-2-acetate. Reaction R06989. No gene is listed for this step.
Step 3: (S)-5-Oxo-2,5-dihydrofuran-2-acetate <=> 2-Oxo-2,3-dihydrofuran-5-acetate (R06990, EC 5.3.3.4). Catalysed by muconolactone D-isomerase: AJAP_19270.
Step 4: 2-Oxo-2,3-dihydrofuran-5-acetate <=> 3-Oxoadipate. 2-Oxo-2,3-dihydrofuran-5-acetate + H2O <=> 3-Oxoadipate (R02991, EC 3.1.1.24). Catalysed by 3-oxoadipate enol-lactonase: AJAP_09345, AJAP_20340.

## dTDP-L-megosamine biosynthesis (module M00800, partly present)
Step 1: dTDP-4-oxo-6-deoxy-D-glucose <=> dTDP-3,4-dioxo-2,6-dideoxy-D-glucose. dTDP-4-oxo-6-deoxy-D-glucose <=> dTDP-3,4-dioxo-2,6-dideoxy-D-glucose + H2O (R05518, EC 4.2.1.159). Catalysed by dTDP-4-dehydro-6-deoxy-alpha-D-glucopyranose 2,3-dehydratase: AJAP_32030.
Step 2: dTDP-3,4-dioxo-2,6-dideoxy-D-glucose <=> dTDP-3-amino-2,3,6-trideoxy-4-keto-D-glucose. dTDP-3,4-dioxo-2,6-dideoxy-D-glucose + L-Glutamate <=> dTDP-3-amino-2,3,6-trideoxy-4-keto-D-glucose + 2-Oxoglutarate (R06631, EC 2.6.1.-). Catalysed by dTDP-3-amino-2,3,6-trideoxy-4-keto-D-glucose/dTDP-3-amino-3,4,6-trideoxy-alpha-D-glucose/dTDP-2,6-dideoxy-D-kanosamine transaminase: dnrJ (AJAP_32020).
Step 3: dTDP-3-amino-2,3,6-trideoxy-4-keto-D-glucose <=> dTDP-3-N,N-dimethylamino-2,3,6-trideoxy-4-keto-D-glucose. Reaction R11045. No gene is listed for this step.
Step 4: dTDP-3-N,N-dimethylamino-2,3,6-trideoxy-4-keto-D-glucose <=> dTDP-3-N,N-dimethylamino-4-oxo-2,3,6-trideoxy-L-allose (R11046, EC 5.1.3.-). Catalysed by 5-epimerase: staE (AJAP_32015).
Step 5: dTDP-3-N,N-dimethylamino-4-oxo-2,3,6-trideoxy-L-allose <=> dTDP-L-megosamine. Reaction R11047. No gene is listed for this step.

## Thiamine salvage pathway, HMP/HET => TMP (module M00899, partly present)
Step 1: 5-(2-Hydroxyethyl)-4-methylthiazole <=> 4-Methyl-5-(2-phosphooxyethyl)thiazole. Reaction R04448. No gene is listed for this step.
Step 2: New starting compound: 4-Amino-5-hydroxymethyl-2-methylpyrimidine <=> 4-Amino-2-methyl-5-(phosphooxymethyl)pyrimidine. ATP + 4-Amino-5-hydroxymethyl-2-methylpyrimidine <=> ADP + 4-Amino-2-methyl-5-(phosphooxymethyl)pyrimidine (R03471, EC 2.7.1.49). Catalysed by hydroxymethylpyrimidine/phosphomethylpyrimidine kinase: thiD1, thiD2.
Step 3: 4-Amino-2-methyl-5-(phosphooxymethyl)pyrimidine <=> 4-Amino-5-hydroxymethyl-2-methylpyrimidine diphosphate. Reaction R04509 (thiD1, thiD2), as in step 7 of module M00895.
Step 4: 4-Amino-5-hydroxymethyl-2-methylpyrimidine diphosphate + 4-Methyl-5-(2-phosphooxyethyl)thiazole <=> Thiamin monophosphate. 4-Amino-5-hydroxymethyl-2-methylpyrimidine diphosphate + 4-Methyl-5-(2-phosphooxyethyl)thiazole <=> Diphosphate + Thiamin monophosphate (R03223, EC 2.5.1.3). Catalysed by thiamine-phosphate pyrophosphorylase: thiE.

## Assimilatory nitrate reduction, nitrate => ammonia (module M00531, partly present)
Step 1: Nitrate <=> Nitrite. Nitrite + Acceptor + H2O <=> Nitrate + Reduced acceptor (R00798, EC 1.7.99.-). Catalysed by assimilatory nitrate reductase electron transfer subunit: nasC (AJAP_34030); assimilatory nitrate reductase catalytic subunit: AJAP_34035.
Step 2: Nitrite <=> Ammonia. Ammonia + 3 NAD+ + 2 H2O <=> Nitrite + 3 NADH + 3 H+ (R00787, EC 1.7.1.15). Catalysed by nitrite reductase (NADH) large subunit: nasB (AJAP_34020); nitrite reductase (NADH) small subunit: AJAP_34015.

## Toluene degradation, toluene => benzoate (module M00538, partly present)
Step 1: Toluene <=> Benzyl alcohol. Reaction R02550. No gene is listed for this step.
Step 2: Benzyl alcohol <=> Benzaldehyde. Benzyl alcohol + NAD+ <=> Benzaldehyde + NADH + H+ (R01763, EC 1.1.1.90). Catalysed by aryl-alcohol dehydrogenase: AJAP_28520.
Step 3: Benzaldehyde <=> Benzoate. Benzaldehyde + NAD+ + H2O <=> Benzoate + NADH + H+ (R01419, EC 1.2.1.28). Catalysed by benzaldehyde dehydrogenase (NAD): xylC.

## Neocarzinostatin naphthoate moiety biosynthesis, malonyl-CoA => 2-hydroxy-5-methyl-1-naphthoate => 2-hydroxy-7-methoxy-5-methyl-1-naphthoyl-CoA (module M00830, partly present)
Step 1: Malonyl-CoA <=> 2-Hydroxy-5-methyl-1-naphthoate. Reaction R11125. No gene is listed for this step.
Step 2: 2-Hydroxy-5-methyl-1-naphthoate <=> 2,7-Dihydroxy-5-methyl-1-naphthoate. 2-Hydroxy-5-methyl-1-naphthoate + 2 Reduced ferredoxin + 2 H+ + Oxygen <=> 2,7-Dihydroxy-5-methyl-1-naphthoate + 2 Oxidized ferredoxin + H2O (R10796, EC 1.14.15.31). Catalysed by 2-hydroxy-5-methyl-1-naphthoate 7-hydroxylase: AJAP_17820.
Step 3: 2,7-Dihydroxy-5-methyl-1-naphthoate <=> 2-Hydroxy-7-methoxy-5-methyl-1-naphthoate. S-Adenosyl-L-methionine + 2,7-Dihydroxy-5-methyl-1-naphthoate <=> S-Adenosyl-L-homocysteine + 2-Hydroxy-7-methoxy-5-methyl-1-naphthoate (R10963, EC 2.1.1.303). Catalysed by 2,7-dihydroxy-5-methyl-1-naphthoate 7-O-methyltransferase: AJAP_06605.
Step 4: 2-Hydroxy-7-methoxy-5-methyl-1-naphthoate <=> 2-Hydroxy-7-methoxy-5-methyl-1-naphthoyl-CoA. Reaction R10771. No gene is listed for this step.

## Zeaxanthin biosynthesis, lycopene => beta-carotene => zeaxanthin (module M01045, partly present)
Step 1: Lycopene <=> gamma-Carotene (R05341, EC 5.5.1.19). Catalysed by lycopene beta-cyclase: AJAP_24625.
Step 2: gamma-Carotene <=> beta-Carotene (R03824, EC 5.5.1.19). Catalysed by lycopene beta-cyclase: AJAP_24625.
